Tyrosine metabolism in Klebsiella pneumoniae strain KP12778
Subsystem of iYL1228 strain model KP12778, a genome-scale metabolic model of Klebsiella pneumoniae strain KP12778. It holds 9 reactions and 10 genes.

1. 4 hydroxyphenylacetate 3 monooxygenase nadh (HPA3MO), EC 1.14.14.9
   4-Hydroxyphenylacetate + H+ + NADH + O2 → 3-4-Dihydroxyphenylacetate + H2O + NAD+  (cytosol)
   Genes: hpaC and hpaB

2. 3 4 dihydroxyphenylacetate 2 3 dioxygenase (DHPDO), EC 1.13.11.15
   3-4-Dihydroxyphenylacetate + O2 → 2-Hydroxy-5-carboxymethylmuconate-Semialdehyde + H+  (cytosol)
   Genes: hpaD

3. 4 carboxy 2 hydroxymuconate 6 semialdehyde dehydrogenase (CMCMSAD), EC 1.1.1.312, 1.2.1.60
   2-Hydroxy-5-carboxymethylmuconate-Semialdehyde + H2O + NAD+ → 5-Carboxymethyl-2-hydroxymuconate + 2 H+ + NADH  (cytosol)
   Genes: hpaE

4. 5 carboxymethyl 2 hydroxymuconate delta isomerase (CMHMI), EC 5.3.3.10
   5-Carboxymethyl-2-hydroxymuconate ⇌ 5-Carboxy-2-oxohept-3-enedioate  (cytosol)
   Genes: hpaF

5. 5 carboxy 2 oxohept 3 enedioate decarboxylation (OPTCCL)
   5-Carboxy-2-oxohept-3-enedioate + H+ → 2-Hydroxyhepta-2-4-dienedioate + CO2  (cytosol)
   Genes: hpaG

6. 2-hydroxyhepta-2,4-diene-1,7-dioate isomerase (HHDDI)
   2-Hydroxyhepta-2-4-dienedioate ⇌ 2-Oxohept-3-ene-1,7-dioate  (cytosol)
   Genes: hpaG

7. 2-oxo-hept-3-ene-1,7-dioate hydratase (OHEDH), EC 4.2.1.-
   2-Oxohept-3-ene-1,7-dioate + H2O → 2,4-Dihydroxyhept-2-enedioate  (cytosol)
   Genes: hpaH

8. 2,4-dihydroxyhept-2-ene-1,7-dioic acid aldolase (DHEDAA), EC 4.1.2, 4.1.2.52
   2,4-Dihydroxyhept-2-enedioate → Pyruvate + Succinic semialdehyde  (cytosol)
   Genes: hpaI

9. Succinate-semialdehyde dehydrogenase (NAD) (SSALx), EC 1.2.1.16, 1.2.1.24
   H2O + NAD+ + Succinic semialdehyde → 2 H+ + NADH + Succinate  (cytosol)
   Genes: gabD or KPN_04772